Pathway: Biosynthesis of nucleotide sugars - Falsihalocynthiibacter arcticus
KEGG pathway hat01250
Organism: Falsihalocynthiibacter arcticus (Prokaryotes > Bacteria > Alphaproteobacteria > Falsihalocynthiibacter)
Projected from a reference pathway through KEGG orthologs, so not all of it need apply to this organism.
Only part of this genome's gene assignments is listed here.
Class: Pathway map

[UDP-MurNAc biosynthesis, Fru-6P => UDP-MurNAc (module M00995, complete in this genome)]
(1) D-Fructose 6-phosphate => D-Glucosamine 6-phosphate. Reaction R00768.
(2) D-Glucosamine 6-phosphate => alpha-D-Glucosamine 1-phosphate. Reaction R02060.
(3) alpha-D-Glucosamine 1-phosphate => N-Acetyl-alpha-D-glucosamine 1-phosphate. Acetyl-CoA + alpha-D-Glucosamine 1-phosphate <=> CoA + N-Acetyl-alpha-D-glucosamine 1-phosphate (R05332, EC 2.3.1.157). Catalysed by bifunctional UDP-N-acetylglucosamine pyrophosphorylase / glucosamine-1-phosphate N-acetyltransferase: glmU (RC74_19960).
(4) N-Acetyl-alpha-D-glucosamine 1-phosphate => UDP-N-acetyl-alpha-D-glucosamine. UTP + N-Acetyl-alpha-D-glucosamine 1-phosphate <=> Diphosphate + UDP-N-acetyl-alpha-D-glucosamine (R00416, EC 2.7.7.23). Catalysed by bifunctional UDP-N-acetylglucosamine pyrophosphorylase / glucosamine-1-phosphate N-acetyltransferase: glmU.
(5) UDP-N-acetyl-alpha-D-glucosamine => UDP-N-acetyl-3-(1-carboxyvinyl)-D-glucosamine. Phosphoenolpyruvate + UDP-N-acetyl-alpha-D-glucosamine <=> UDP-N-acetyl-3-(1-carboxyvinyl)-D-glucosamine + Orthophosphate (R00660, EC 2.5.1.7). Catalysed by UDP-N-acetylglucosamine 1-carboxyvinyltransferase: RC74_01860.
(6) UDP-N-acetyl-3-(1-carboxyvinyl)-D-glucosamine => UDP-N-acetylmuramate. UDP-N-acetylmuramate + NAD+ <=> UDP-N-acetyl-3-(1-carboxyvinyl)-D-glucosamine + NADH + H+ (R03191, EC 1.3.1.98). Catalysed by UDP-N-acetylmuramate dehydrogenase: RC74_20165. Alternatively: UDP-N-acetylmuramate + NADP+ <=> UDP-N-acetyl-3-(1-carboxyvinyl)-D-glucosamine + NADPH + H+ (R03192, EC 1.3.1.98). Catalysed by UDP-N-acetylmuramate dehydrogenase: RC74_20165.

[UDP-Glc biosynthesis, Glc => UDP-Glc (module M00549, complete in this genome)]
(1) alpha-D-Glucose => alpha-D-Glucose 6-phosphate. ATP + alpha-D-Glucose <=> ADP + alpha-D-Glucose 6-phosphate (R01786, EC 2.7.1.2). Catalysed by glucokinase: RC74_18200.
(2) alpha-D-Glucose 6-phosphate => D-Glucose 1-phosphate. Reaction R00959.
(3) D-Glucose 1-phosphate => UDP-glucose. UTP + D-Glucose 1-phosphate <=> Diphosphate + UDP-glucose (R00289, EC 2.7.7.9). Catalysed by UTP--glucose-1-phosphate uridylyltransferase: RC74_06140.

[CMP-KDO biosynthesis, ribulose-5P => CMP-KDO (module M00063, partly present)]
(1) D-Ribulose 5-phosphate => D-Arabinose 5-phosphate. Reaction R01530.
(2) D-Arabinose 5-phosphate => 3-Deoxy-D-manno-octulosonate 8-phosphate. 3-Deoxy-D-manno-octulosonate 8-phosphate + Orthophosphate <=> Phosphoenolpyruvate + D-Arabinose 5-phosphate + H2O (R03254, EC 2.5.1.55). Catalysed by 2-dehydro-3-deoxyphosphooctonate aldolase (KDO 8-P synthase): RC74_06385.
(3) 3-Deoxy-D-manno-octulosonate 8-phosphate => 3-Deoxy-D-manno-octulosonate. Reaction R03350.
(4) 3-Deoxy-D-manno-octulosonate => CMP-3-deoxy-D-manno-octulosonate. CTP + 3-Deoxy-D-manno-octulosonate <=> Diphosphate + CMP-3-deoxy-D-manno-octulosonate (R03351, EC 2.7.7.38). Catalysed by 3-deoxy-manno-octulosonate cytidylyltransferase (CMP-KDO synthetase): RC74_06390.

[UDP-MurNAc biosynthesis, anhMurNAc => UDP-MurNAc (module M00996, partly present)]
(1) 1,6-Anhydro-N-acetyl-beta-muramate => N-Acetylmuramic acid 6-phosphate. Reaction R12755.
(2) N-Acetylmuramic acid 6-phosphate => N-Acetylmuramate. Reaction R11785.
(3) N-Acetylmuramate => N-Acetylmuramic acid alpha-1-phosphate. N-Acetylmuramate + ATP <=> N-Acetylmuramic acid alpha-1-phosphate + ADP (R11024, EC 2.7.1.221). Catalysed by N-acetylmuramate 1-kinase: RC74_05755.
(4) N-Acetylmuramic acid alpha-1-phosphate => UDP-N-acetylmuramate. N-Acetylmuramic acid alpha-1-phosphate + UTP <=> UDP-N-acetylmuramate + Diphosphate (R11025, EC 2.7.7.99). Catalysed by N-acetyl-alpha-D-muramate 1-phosphate uridylyltransferase: RC74_05760.

[Further reactions]
* dTDP-4-oxo-6-deoxy-D-glucose <=> dTDP-4-dehydro-beta-L-rhamnose (R06514, EC 5.1.3.13). Catalysed by dTDP-4-dehydrorhamnose 3,5-epimerase: RC74_15490.
* UDP-glucuronate <=> UDP-D-galacturonate (R01385, EC 5.1.3.6). Catalysed by UDP-glucuronate 4-epimerase: RC74_03755.
* N-Acetyl-D-glucosamine => N-Acetyl-alpha-D-glucosamine 1-phosphate. N-Acetyl-D-glucosamine + ATP <=> N-Acetyl-alpha-D-glucosamine 1-phosphate + ADP (R08968, EC 2.7.1.162, 2.7.1.-). Catalysed by N-acetylmuramate 1-kinase: RC74_05755.

[Modules complete in this genome]
* UDP-Glc biosynthesis, Glc => UDP-Glc (M00549)
* dTDP-L-Rha biosynthesis, Glc-1P => dTDP-L-Rha (M00793)
* UDP-GlcNAc biosynthesis, prokaryotes, Fru-6P => UDP-GlcNAc (M00909)
* UDP-MurNAc biosynthesis, Fru-6P => UDP-MurNAc (M00995)
* UDP-GlcA/GalA biosynthesis, UDP-Glc => UDP-GlcA => UDP-GalA (M00999)
